fatty acid salvage in Hyphomicrobium nitrativorans
Subsystem of Hyphomicrobium-nitrativorans (paromita98/RECONSTRUCTION-OF-GENOME-SCALE-METABOLIC-MODEL), a genome-scale metabolic model of Hyphomicrobium nitrativorans. It holds 81 reactions and 4 genes.

reaction | equation | compartment | EC | gene rule | PMID
rxn00598_c0: Succinyl-CoA:acetyl-CoA C-acyltransferase | CoA + 3-Oxoadipyl-CoA -> Acetyl-CoA + Succinyl-CoA | cytosol | 2.3.1.9, 2.3.1.16 | NC_022997_1_2401796_2400543 | -
rxn00676_c0: acetyl-CoA:propanoyl-CoA 2-C-acetyltransferase | Acetyl-CoA + Propionyl-CoA <-> CoA + 2-Methylacetoacetyl-CoA | cytosol | 2.3.1.9, 2.3.1.16 | NC_022997_1_2401796_2400543 | -
rxn00874_c0: butanoyl-CoA:acetyl-CoA C-butanoyltransferase | Acetyl-CoA + Butyryl-CoA <-> CoA + 3-Oxohexanoyl-CoA | cytosol | 2.3.1.9, 2.3.1.16 | NC_022997_1_2401796_2400543 | -
rxn03249_c0: (S)-Hydroxyhexanoyl-CoA:NAD+ oxidoreductase | NAD + (S)-Hydroxyhexanoyl-CoA <-> H+ + NADH + 3-Oxohexanoyl-CoA | cytosol | 1.1.1.35 | NC_022997_1_2403866_2401920 | -
rxn02680_c0: Octanoyl-CoA:acetyl-CoA C-acyltransferase | Acetyl-CoA + Octanoyl-CoA <-> CoA + 3-Oxodecanoyl-CoA | cytosol | 2.3.1.9, 2.3.1.16 | NC_022997_1_2401796_2400543 | -
rxn03244_c0: (S)-Hydroxydecanoyl-CoA:NAD+ oxidoreductase | NAD + (S)-Hydroxydecanoyl-CoA <-> H+ + NADH + 3-Oxodecanoyl-CoA | cytosol | 1.1.1.35 | NC_022997_1_2403866_2401920 | -
rxn02804_c0: myristoyl-CoA:acetylCoA C-myristoyltransferase | Acetyl-CoA + Myristoyl-CoA <-> CoA + 3-Oxopalmitoyl-CoA | cytosol | 2.3.1.9, 2.3.1.16 | NC_022997_1_2401796_2400543 | -
rxn03239_c0: (S)-3-Hydroxyhexadecanoyl-CoA:NAD+ oxidoreductase | NAD + (S)-3-Hydroxyhexadecanoyl-CoA <-> H+ + NADH + 3-Oxopalmitoyl-CoA | cytosol | 1.1.1.35 | NC_022997_1_2403866_2401920 | -
rxn03243_c0: Decanoyl-CoA:acetyl-CoA C-acyltransferase | Acetyl-CoA + Decanoyl-CoA <-> CoA + 3-Oxododecanoyl-CoA | cytosol | 2.3.1.9, 2.3.1.16 | NC_022997_1_2401796_2400543 | -
rxn03242_c0: (S)-3-Hydroxydodecanoyl-CoA:NAD+ oxidoreductase | NAD + (S)-3-Hydroxydodecanoyl-CoA <-> H+ + NADH + 3-Oxododecanoyl-CoA | cytosol | 1.1.1.35 | NC_022997_1_2403866_2401920 | -
rxn03248_c0: Hexanoyl-CoA:acetyl-CoA C-acyltransferase | Acetyl-CoA + Hexanoyl-CoA <-> CoA + 3-Oxooctanoyl-CoA | cytosol | 2.3.1.9, 2.3.1.16 | NC_022997_1_2401796_2400543 | -
rxn03246_c0: (S)-Hydroxyoctanoyl-CoA:NAD+ oxidoreductase | NAD + (S)-Hydroxyoctanoyl-CoA <-> H+ + NADH + 3-Oxooctanoyl-CoA | cytosol | 1.1.1.35 | NC_022997_1_2403866_2401920 | -
rxn03796_c0: rxn03796 | CoA + Benzoyl acetyl-CoA <-> H+ + Acetyl-CoA + Benzoyl-CoA | cytosol | 2.3.1.9, 2.3.1.16 | NC_022997_1_2401796_2400543 | -
rxn05831_c0: Acyl-CoA:acetyl-CoA C-acyltransferase | Acetyl-CoA + Acyl-CoA <-> CoA + 3-Oxoacyl-CoA | cytosol | 2.3.1.9, 2.3.1.16 | NC_022997_1_2401796_2400543 | -
rxn06037_c0: (3S)-3-Hydroxyacyl-CoA:NAD+ oxidoreductase | NAD + (S)-3-Hydroxyacyl-CoA <-> H+ + NADH + 3-Oxoacyl-CoA | cytosol | 1.1.1.35 | NC_022997_1_2403866_2401920 | -
rxn06510_c0: Lauroyl-CoA:acetyl-CoA C-acyltransferase | Acetyl-CoA + Lauroyl-CoA <-> CoA + 3-Oxotetradecanoyl-CoA | cytosol | 2.3.1.9, 2.3.1.16 | NC_022997_1_2401796_2400543 | -
rxn06777_c0: (S)-3-Hydroxytetradecanoyl-CoA:NAD+ oxidoreductase | H+ + NADH + 3-Oxotetradecanoyl-CoA -> NAD + (S)-3-Hydroxytetradecanoyl-CoA | cytosol | 1.1.1.35 | NC_022997_1_2403866_2401920 | -
rxn03241_c0: (S)-3-Hydroxytetradecanoyl-CoA hydro-lyase | (S)-3-Hydroxytetradecanoyl-CoA <-> H2O + (2E)-Tetradecenoyl-CoA | cytosol | 4.2.1.17 | NC_022997_1_2403845_2401908 | -
rxn07681_c0: rxn07681 | Acetyl-CoA + OPC6-CoA <-> CoA + 3-Oxo-OPC8-CoA | cytosol | 2.3.1.9, 2.3.1.16 | NC_022997_1_2401796_2400543 | -
rxn07680_c0: rxn07680 | NAD + 3-Hydroxy-OPC8-CoA <-> H+ + NADH + 3-Oxo-OPC8-CoA | cytosol | 1.1.1.35 | NC_022997_1_2403866_2401920 | -
rxn07685_c0: rxn07685 | Acetyl-CoA + OPC4-CoA <-> CoA + 3-Oxo-OPC6-CoA | cytosol | 2.3.1.9, 2.3.1.16 | NC_022997_1_2401796_2400543 | -
rxn07684_c0: rxn07684 | NAD + 3-Hydroxy-OPC6-CoA <-> H+ + NADH + 3-Oxo-OPC6-CoA | cytosol | 1.1.1.35 | NC_022997_1_2403866_2401920 | -
rxn07689_c0: rxn07689 | Acetyl-CoA + (+)-7-Isojasmonic acid CoA <-> CoA + 3-Oxo-OPC4-CoA | cytosol | 2.3.1.9, 2.3.1.16 | NC_022997_1_2401796_2400543 | -
rxn07688_c0: rxn07688 | NAD + 3-Hydroxy-OPC4-CoA <-> H+ + NADH + 3-Oxo-OPC4-CoA | cytosol | 1.1.1.35 | NC_022997_1_2403866_2401920 | -
rxn07727_c0: rxn07727 | Acetyl-CoA + (4Z,7Z,10Z,13Z,16Z,19Z)-Docosahexaenoyl-CoA <-> CoA + (6Z,9Z,12Z,15Z,18Z,21Z)-3-Oxotetracosahexa-6,9,12,15,18,21-enoyl-CoA | cytosol | 2.3.1.9, 2.3.1.16 | NC_022997_1_2401796_2400543 | -
rxn07743_c0: rxn07743 | Acetyl-CoA + (4Z,7Z,10Z,13Z,16Z)-Docosapentaenoyl-CoA <-> CoA + (6Z,9Z,12Z,15Z,18Z)-3-Oxotetracosapenta-6,9,12,15,18-enoyl-CoA | cytosol | 2.3.1.9, 2.3.1.16 | NC_022997_1_2401796_2400543 | -
rxn07880_c0: 7-methyl-3-oxo-6-octenoyl-CoA:acetyl-CoA C-acyltransferase | CoA + 7-Methyl-3-oxo-6-octenoyl-CoA <-> Acetyl-CoA + 5-Methylhex-4-enoyl-CoA | cytosol | 2.3.1.9, 2.3.1.16 | NC_022997_1_2401796_2400543 | -
rxn07884_c0: 3-methylcrotonyl-CoA:acetyl-CoA C-acyltransferase | CoA + 5-Methyl-3-oxo-4-hexenoyl-CoA <-> H+ + Acetyl-CoA + Dimethylacryloyl-CoA | cytosol | 2.3.1.9, 2.3.1.16 | NC_022997_1_2401796_2400543 | -
rxn00873_c0: Butanoate:CoA ligase (AMP-forming) | ATP + CoA + Butyrate -> H+ + AMP + PPi + Butyryl-CoA | cytosol | 6.2.1.3 | NC_022997_1_2398659_2400329 | -
rxn00947_c0: Palmitate:CoA ligase (AMP-forming) | ATP + CoA + Palmitate -> H+ + AMP + PPi + Palmitoyl-CoA | cytosol | 6.2.1.3 | NC_022997_1_2398659_2400329 | -
rxn01451_c0: (S)-3-Hydroxybutanoyl-CoA:NAD+ oxidoreductase | NAD + (S)-3-Hydroxybutyryl-CoA <-> H+ + NADH + Acetoacetyl-CoA | cytosol | 1.1.1.35 | NC_022997_1_2403866_2401920 | -
rxn02911_c0: (S)-3-Hydroxydodecanoyl-CoA hydro-lyase | (S)-3-Hydroxydodecanoyl-CoA <-> H2O + (2E)-Dodecenoyl-CoA | cytosol | 4.2.1.17 | NC_022997_1_2403845_2401908 | -
rxn03240_c0: (S)-3-Hydroxyhexadecanoyl-CoA hydro-lyase | (S)-3-Hydroxyhexadecanoyl-CoA <-> H2O + (2E)-Hexadecenoyl-CoA | cytosol | 4.2.1.17 | NC_022997_1_2403845_2401908 | -
rxn03245_c0: (S)-Hydroxydecanoyl-CoA hydro-lyase | (S)-Hydroxydecanoyl-CoA <-> H2O + (2E)-Decenoyl-CoA | cytosol | 4.2.1.17 | NC_022997_1_2403845_2401908 | -
rxn03247_c0: (S)-Hydroxyoctanoyl-CoA hydro-lyase | (S)-Hydroxyoctanoyl-CoA <-> H2O + (2E)-Octenoyl-CoA | cytosol | 4.2.1.17 | NC_022997_1_2403845_2401908 | -
rxn03250_c0: (S)-Hydroxyhexanoyl-CoA hydro-lyase | (S)-Hydroxyhexanoyl-CoA <-> H2O + (2E)-Hexenoyl-CoA | cytosol | 4.2.1.17 | NC_022997_1_2403845_2401908 | -
rxn03287_c0: 3alpha,7alpha,24-trihydroxy-5beta-cholestanoyl-CoA:NAD+ oxidoreductase | NAD + 3alpha,7alpha,24-Trihydroxy-5beta-cholestanoyl-CoA <-> H+ + NADH + 3alpha,7alpha-Dihydroxy-5beta-24-oxocholestanoyl-CoA | cytosol | 1.1.1.35 | NC_022997_1_2403866_2401920 | -
rxn03288_c0: acetyl-CoA C-acyltransferase, putative / 3-ketoacyl-CoA thiolase, putative | CoA + 3alpha,7alpha-Dihydroxy-5beta-24-oxocholestanoyl-CoA -> Propionyl-CoA + Chenodeoxyglycocholoyl-CoA | cytosol | 2.3.1.9, 2.3.1.16 | NC_022997_1_2401796_2400543 | -
rxn03289_c0: 3alpha,7alpha,12alpha,24-tetrahydroxy-5beta-cholestanoyl-CoA:NAD+ oxidoreductase | NAD + 3alpha,7alpha,12alpha,24-Tetrahydroxy-5beta-cholestanoyl-CoA <-> H+ + NADH + 3alpha,7alpha,12alpha-Trihydroxy-5beta-24-oxocholestanoyl-CoA | cytosol | 1.1.1.35 | NC_022997_1_2403866_2401920 | -
rxn15495_c0: 3alpha,7alpha,12alpha,24-tetrahydroxy-5beta-cholestanoyl-CoA:NAD+ oxidoreductase | NAD + (24R,25R)-3alpha,7alpha,12alpha,24-Tetrahydroxy-5beta-cholestan-26- oyl-CoA <-> H+ + NADH + 3alpha,7alpha,12alpha-Trihydroxy-5beta-24-oxocholestanoyl-CoA | cytosol | 1.1.1.35 | NC_022997_1_2403866_2401920 | -
rxn03860_c0: (3S)-3-Hydroxyacyl-CoA:NAD+ oxidoreductase | NAD + (Hydroxymethylphenyl)succinyl-CoA <-> H+ + NADH + Benzoylsuccinyl-CoA | cytosol | 1.1.1.35 | NC_022997_1_2403866_2401920 | -
rxn04750_c0: (S)-3-hydroxyacyl-CoA:NAD+ oxidoreductase | H+ + NADH + 3-Oxoadipyl-CoA -> NAD + (3S)-3-Hydroxyadipyl-CoA | cytosol | 1.1.1.35 | NC_022997_1_2403866_2401920 | -
rxn05247_c0: FACOAL140(ISO) | ATP + CoA + fa1 -> AMP + PPi + fa1coa | cytosol | 6.2.1.3 | NC_022997_1_2398659_2400329 | -
rxn05248_c0: FACOAL150(anteiso) | ATP + CoA + fa4 -> AMP + PPi + fa4coa | cytosol | 6.2.1.3 | NC_022997_1_2398659_2400329 | -
rxn05249_c0: FACOAL150(ISO) | ATP + CoA + fa3 -> AMP + PPi + fa3coa | cytosol | 6.2.1.3 | NC_022997_1_2398659_2400329 | -
rxn05250_c0: FACOAL160(ISO) | ATP + CoA + fa6 -> AMP + PPi + fa6coa | cytosol | 6.2.1.3 | NC_022997_1_2398659_2400329 | -
rxn05251_c0: FACOAL170(anteiso) | ATP + CoA + fa12 -> AMP + PPi + fa12coa | cytosol | 6.2.1.3 | NC_022997_1_2398659_2400329 | -
rxn05252_c0: FACOAL170(ISO) | ATP + CoA + fa11 -> AMP + PPi + fa11coa | cytosol | 6.2.1.3 | NC_022997_1_2398659_2400329 | -
rxn05736_c0: acyl-coenzyme A ligase | ATP + CoA + Myristic acid -> H+ + AMP + PPi + Myristoyl-CoA | cytosol | 6.2.1.3 | NC_022997_1_2398659_2400329 | -
rxn06216_c0: (3S)-3-Hydroxyacyl-CoA hydro-lyase | (S)-3-Hydroxyacyl-CoA <-> H2O + trans-2-Enoyl-CoA | cytosol | 4.2.1.17 | NC_022997_1_2403845_2401908 | -
rxn07679_c0: rxn07679 | 3-Hydroxy-OPC8-CoA <-> H2O + trans-2-Enoyl-OPC8-CoA | cytosol | 4.2.1.17 | NC_022997_1_2403845_2401908 | -
rxn07683_c0: rxn07683 | 3-Hydroxy-OPC6-CoA <-> H2O + trans-2-Enoyl-OPC6-CoA | cytosol | 4.2.1.17 | NC_022997_1_2403845_2401908 | -
rxn07687_c0: rxn07687 | 3-Hydroxy-OPC4-CoA <-> H2O + trans-2-Enoyl-OPC4-CoA | cytosol | 4.2.1.17 | NC_022997_1_2403845_2401908 | -
rxn07883_c0: 3-hydroxy-5-methylhex-4-enoyl-CoA:NAD+ oxidoreductase | NAD + 3-Hydroxy-5-methylhex-4-enoyl-CoA <-> H+ + NADH + 5-Methyl-3-oxo-4-hexenoyl-CoA | cytosol | 1.1.1.35 | NC_022997_1_2403866_2401920 | -
rxn08448_c0: fatty-acid-CoA ligase (decanoate transport via vectoral Co-A coupling) | ATP [cytosol] + CoA [cytosol] + H+ [extracellular space] + Decanoate [extracellular space] -> 2 H+ [cytosol] + AMP [cytosol] + PPi [cytosol] + Decanoyl-CoA [cytosol] | several | 6.2.1.3 | NC_022997_1_2398659_2400329 | -
rxn08449_c0: fatty-acid-CoA ligase (dodecanoate transport via vectoral Co-A coupling) | ATP [cytosol] + CoA [cytosol] + H+ [extracellular space] + ddca [extracellular space] -> 2 H+ [cytosol] + AMP [cytosol] + PPi [cytosol] + Lauroyl-CoA [cytosol] | several | 6.2.1.3 | NC_022997_1_2398659_2400329 | -
rxn08450_c0: fatty-acid-CoA ligase (tetradecanoate transport via vectoral Co-A coupling) | ATP [cytosol] + CoA [cytosol] + H+ [extracellular space] + Myristic acid [extracellular space] -> 2 H+ [cytosol] + AMP [cytosol] + PPi [cytosol] + Myristoyl-CoA [cytosol] | several | 6.2.1.3 | NC_022997_1_2398659_2400329 | -
rxn08451_c0: fatty-acid-CoA ligase (tetradecenoate transport via vectoral Co-A coupling) | ATP [cytosol] + CoA [cytosol] + H+ [extracellular space] + tetradecenoate [extracellular space] -> H+ [cytosol] + AMP [cytosol] + PPi [cytosol] + Tetradecenoyl-CoA [cytosol] | several | 6.2.1.3 | NC_022997_1_2398659_2400329 | -
rxn08452_c0: fatty-acid-CoA ligase (hexadecanoate transport via vectoral Co-A coupling) | ATP [cytosol] + CoA [cytosol] + H+ [extracellular space] + Palmitate [extracellular space] -> 2 H+ [cytosol] + AMP [cytosol] + PPi [cytosol] + Palmitoyl-CoA [cytosol] | several | 6.2.1.3 | NC_022997_1_2398659_2400329 | -
rxn08453_c0: fatty-acid-CoA ligase (hexadecenoate transport via vectoral Co-A coupling) | ATP [cytosol] + CoA [cytosol] + H+ [extracellular space] + hexadecenoate [extracellular space] -> H+ [cytosol] + AMP [cytosol] + PPi [cytosol] + Hexadecenoyl-CoA [cytosol] | several | 6.2.1.3 | NC_022997_1_2398659_2400329 | -
rxn08454_c0: fatty-acid-CoA ligase (octadecanoate transport via vectoral Co-A coupling) | ATP [cytosol] + CoA [cytosol] + H+ [extracellular space] + ocdca [extracellular space] -> 2 H+ [cytosol] + AMP [cytosol] + PPi [cytosol] + strcoa [cytosol] | several | 6.2.1.3 | NC_022997_1_2398659_2400329 | -
rxn08455_c0: fatty-acid-CoA ligase (octadecenoate transport via vectoral Co-A coupling) | ATP [cytosol] + CoA [cytosol] + H+ [extracellular space] + octadecenoate [extracellular space] -> H+ [cytosol] + AMP [cytosol] + PPi [cytosol] + Octadecenoyl-CoA [cytosol] | several | 6.2.1.3 | NC_022997_1_2398659_2400329 | -
rxn08456_c0: fatty-acid-CoA ligase (hexanoate transport via vectoral Co-A coupling) | ATP [cytosol] + CoA [cytosol] + H+ [extracellular space] + Hexanoate [extracellular space] -> 2 H+ [cytosol] + AMP [cytosol] + PPi [cytosol] + Hexanoyl-CoA [cytosol] | several | 6.2.1.3 | NC_022997_1_2398659_2400329 | -
rxn08457_c0: fatty-acid-CoA ligase (octanoate transport via vectoral Co-A coupling) | ATP [cytosol] + CoA [cytosol] + H+ [extracellular space] + octanoate [extracellular space] -> 2 H+ [cytosol] + AMP [cytosol] + PPi [cytosol] + Octanoyl-CoA [cytosol] | several | 6.2.1.3 | NC_022997_1_2398659_2400329 | -
rxn08700_c0: 3-hydroxyacyl-CoA dehydrogenase (3-oxooctadecanoyl-CoA) | NAD + (S)-3-Hydroxyoctadecanoyl-CoA -> H+ + NADH + 3-Oxostearoyl-CoA | cytosol | 1.1.1.35 | NC_022997_1_2403866_2401920 | -
rxn08767_c0: 3-ketoacyl-CoA thiolase | CoA + 3-Oxostearoyl-CoA -> H+ + Acetyl-CoA + Palmitoyl-CoA | cytosol | 2.3.1.9, 2.3.1.16 | NC_022997_1_2401796_2400543 | -
rxn09444_c0: octanoyl-CoA ligase | ATP + CoA + octanoate -> H+ + AMP + PPi + Octanoyl-CoA | cytosol | 6.2.1.3 | NC_022997_1_2398659_2400329 | -
rxn09447_c0: fatty-acid--CoA ligase (octadecynoate) | ATP + CoA + octadecynoate -> AMP + PPi + Octadecynoyl-CoA | cytosol | 6.2.1.3 | NC_022997_1_2398659_2400329 | -
rxn09449_c0: acyl-coenzyme A ligase | ATP + CoA + ocdca -> H+ + AMP + PPi + strcoa | cytosol | 6.2.1.3 | NC_022997_1_2398659_2400329 | -
rxn09452_c0: acyl-coenzyme A ligase | ATP + CoA + ddca -> H+ + AMP + PPi + Lauroyl-CoA | cytosol | 6.2.1.3 | NC_022997_1_2398659_2400329 | -
rxn09453_c0: fatty-acid--CoA ligase (decanoate), peroxisomal | ATP + CoA + Decanoate -> H+ + AMP + PPi + Decanoyl-CoA | cytosol | 6.2.1.3 | NC_022997_1_2398659_2400329 | -
rxn10019_c0: fatty-acid--CoA ligase (Iso-C16:1) | ATP + CoA + Fatty acid (Iso-C16:1) <-> H+ + AMP + PPi + Iso-C16:1 CoA | cytosol | 6.2.1.3 | NC_022997_1_2398659_2400329 | -
rxn10020_c0: fatty-acid--CoA ligase (anteiso-C17:1) | ATP + CoA + Fatty acid (Anteiso-C17:1) <-> H+ + AMP + PPi + Anteiso-C17:1 CoA | cytosol | 6.2.1.3 | NC_022997_1_2398659_2400329 | -
rxn10021_c0: fatty-acid--CoA ligase (Iso-C17:1) | ATP + CoA + Fatty acid (Iso-C17:1) <-> H+ + AMP + PPi + Iso-C17:1 CoA | cytosol | 6.2.1.3 | NC_022997_1_2398659_2400329 | -
rxn10404_c0: fatty-acid--CoA ligase (Iso-C14:0) | ATP + CoA + fa1 -> AMP + PPi + Iso-C14:0 CoA | cytosol | 6.2.1.3 | NC_022997_1_2398659_2400329 | -
rxn10405_c0: fatty-acid--CoA ligase (anteiso-C15:0) | ATP + CoA + fa4 -> AMP + PPi + Anteiso-C15:0 CoA | cytosol | 6.2.1.3 | NC_022997_1_2398659_2400329 | -
rxn10406_c0: fatty-acid--CoA ligase (Iso-C15:0) | ATP + CoA + fa3 -> AMP + PPi + Iso-C15:0 CoA | cytosol | 6.2.1.3 | NC_022997_1_2398659_2400329 | -
rxn10407_c0: fatty-acid--CoA ligase (Iso-C16:0) | ATP + CoA + fa6 -> AMP + PPi + Iso-C16:0 CoA | cytosol | 6.2.1.3 | NC_022997_1_2398659_2400329 | -
rxn10409_c0: fatty-acid--CoA ligase (Iso-C17:0) | ATP + CoA + fa11 -> AMP + PPi + Iso-C17:0 CoA | cytosol | 6.2.1.3 | NC_022997_1_2398659_2400329 | -
rxn12282_c0: acyl coa transferase (c18:1(c9)) | ATP + CoA + Oleate -> H+ + AMP + PPi + cis-octadec-9-enoyl-coa | cytosol | 6.2.1.3 | NC_022997_1_2398659_2400329 | -
rxn15510_c0: 3-Hydroxy-2-methylpropanoate:NAD+ oxidoreductase | NAD + (2R)-3-hydroxy-2-methylpropanoate <-> H+ + NADH + (2S)-2-methyl-3-oxopropanoate | cytosol | 1.1.1.35 | NC_022997_1_2403866_2401920 | -

Genes: NC_022997_1_2401796_2400543, NC_022997_1_2398659_2400329, NC_022997_1_2403866_2401920, NC_022997_1_2403845_2401908